S1SBMLmodel (Benjamin-Reyes-S/MitoCore-curation-workflow): Reactions with no subsystem
Organism: Homo sapiens
1 reaction.

1. Glycogen transport
   Glycogen C6H10O5 [extracellular space] <=> Glycogen C6H10O5 [cytosol]